Arginine and proline metabolism in Enterococcus faecalis B4270
Subsystem of AGORA2 Enterococcus faecalis B4270, a genome-scale metabolic model of Enterococcus faecalis B4270, version 2.01. It holds 14 reactions and 19 genes.

1. 5-deoxyadenosine nuclosidase
   5-Deoxyadenosine + H2O => 5-deoxyribose + Adenine  (cytosol)

2. Adenosylmethionine Decarboxylase, EC 4.1.1.50
   S-Adenosyl-L-methionine + H+ => S-Adenosylmethioninamine + CO2  (cytosol)

3. Agmantine deiminase, EC 3.5.3.12
   agmatinium(2+) + H2O => N-Carbamoylputrescine + Ammonium  (cytosol)
   Genes: SQG_RS10015

4. Arginine deiminase, EC 3.5.3.6
   L-arginine + H2O => L-citrulline + Ammonium  (cytosol)
   Genes: SQG_RS04565

5. Carbamate kinase, EC 2.7.2.2
   ATP + CO2 + Ammonium <=> ADP + Carbamoyl phosphate + 2 H+  (cytosol)
   Genes: SQG_RS10020 or SQG_RS04575 or SQG_RS08005 or SQG_RS18465

6. L-Erythro-4-Hydroxyglutamate:2-Oxoglutarate Aminotransferase, EC 2.6.1.1
   2-Oxoglutarate + erythro-4-hydroxy-L-glutamate(1-) => 4-hydroxy-2-oxoglutarate(2-) + L-glutamate  (cytosol)
   Genes: SQG_RS04630 or SQG_RS17680 or SQG_RS10740

7. 2-dehydro-3-deoxy-phosphogluconate aldolase, EC 4.1.2.14
   4-hydroxy-2-oxoglutarate(2-) <=> glyoxylate + Pyruvate  (cytosol)
   Genes: (SQG_RS08180 or SQG_RS17420 or SQG_RS06015) and (SQG_RS08180 or SQG_RS17420 or SQG_RS06015)

8. glutamate 5-kinase, EC 2.7.2.11
   ATP + L-glutamate => ADP + L-Glutamate 5-phosphate  (cytosol)
   Genes: 1157405.3.55.peg

9. Glutamate-5-semialdehyde dehydrogenase, reversible, EC 1.2.1.41
   L-Glutamate 5-phosphate + H+ + NADPH <=> L-Glutamate 5-semialdehyde + NADP+ + phosphate  (cytosol)
   Genes: 1157405.3.54.peg

10. ornithine transacetylase, EC 2.3.1.35
   N(2)-acetyl-L-ornithine + L-glutamate <=> N-acetyl-L-glutamate(2-) + Ornithine  (cytosol)
   Genes: 1157405.3.2356_17.peg or 1157405.3.2974_17.peg

11. ornithine transaminase, EC 2.6.1.13
   2-Oxoglutarate + Ornithine => L-Glutamate 5-semialdehyde + L-glutamate  (cytosol)

12. methylthioadenosine nucleosidase, EC 3.2.2.16
   5-Methylthioadenosine + H2O => 5-Methylthio-D-ribose + Adenine  (cytosol)
   Genes: SQG_RS19015 and SQG_RS19015

13. L-ProlineNADP+ 5-oxidoreductase, EC 1.5.1.2
   NADP+ + L-proline <=> 1-Pyrroline-5-carboxylate + 2 H+ + NADPH  (cytosol)
   Genes: SQG_RS11080 or SQG_RS17910

14. L-ProlineNAD+ 5-Oxidoreductase, EC 1.5.1.2, 1.5.99.8
   NAD+ + L-proline => 1-Pyrroline-5-carboxylate + 2 H+ + NADH  (cytosol)
   Genes: SQG_RS17910 or SQG_RS11080

Genes: SQG_RS10015, SQG_RS04565, SQG_RS10020, SQG_RS04575, SQG_RS08005, SQG_RS18465, SQG_RS08180, SQG_RS17420, SQG_RS06015, SQG_RS04630, SQG_RS17680, SQG_RS10740, 1157405.3.54.peg, 1157405.3.55.peg, SQG_RS19015, 1157405.3.2356_17.peg, 1157405.3.2974_17.peg, SQG_RS11080, SQG_RS17910